One subsystem of AGORA2 Lactococcus garvieae UNIUD074, a genome-scale metabolic model of Lactococcus garvieae UNIUD074, version 2.01: 25 reactions and 25 genes.
Reactions are grouped by the subsystem they have in other AGORA2 strains.

1. 5-Formyltetrahydrofolate:L-glutamate N-formiminotransferase
   5-formyltetrahydrofolate(2-) + L-glutamate <-> H+ + N-Formyl-L-glutamate + 5,6,7,8-Tetrahydrofolate  (cytoplasm)
   Genes: GEQ_RS0102230 or WP_019299013.1

2. Dihydrofolate Reductase, EC 1.5.1.3
   7,8-Dihydrofolate + H+ + NADPH <-> NADP+ + 5,6,7,8-Tetrahydrofolate  (cytoplasm)
   Genes: 1017266.3.1104_12.peg or 1017266.3.862_12.peg

3. TetrahydrofolateL-glutamate gamma-ligase (ADP-forming), EC 6.3.2.17
   ATP + L-glutamate + 5,6,7,8-Tetrahydrofolate -> ADP + H+ + phosphate + Tetrahydrofolyl-[Glu](2)  (cytoplasm)
   Genes: 1017266.3.1096_11_19.peg

4. Formate-Tetrahydrofolate Ligase, EC 6.3.2.17
   ATP + Formate + 5,6,7,8-Tetrahydrofolate -> 10-Formyltetrahydrofolate + ADP + phosphate  (cytoplasm)
   Genes: WP_004258133.1 or GEQ_RS0100890

5. Folylpolyglutamate Synthetase (10Fthf), EC 6.3.2.17
   10-Formyltetrahydrofolate + ATP + 4 L-glutamate -> 10-formyltetrahydrofolate-[Glu](5) + ADP + 3 H2O + H+ + phosphate  (cytoplasm)
   Genes: GEQ_RS0105750 and GEQ_RS0105750

6. Methenyltetrahydrofolate Cyclohydrolase, EC 3.5.4.9
   H2O + 5,10-Methenyltetrahydrofolate <-> 10-Formyltetrahydrofolate + H+  (cytoplasm)
   Genes: GEQ_RS0100890 or WP_004258133.1 or (GEQ_RS0100145 and GEQ_RS0100145)

7. Glutamate formiminotransferase (EC 2.1.2.5) @ Glutamate formyltransferase
   5-Formiminotetrahydrofolate + L-glutamate <-> N-Formimidoyl-L-glutamate + H+ + 5,6,7,8-Tetrahydrofolate  (cytoplasm)
   Genes: WP_019299013.1 or GEQ_RS0102230

8. Glycine Cleavage System, EC 2.1.2.10
   Glycine + NAD+ + 5,6,7,8-Tetrahydrofolate -> CO2 + 5,10-Methylenetetrahydrofolate + NADH + Ammonium  (cytoplasm)
   Genes: GEQ_RS0106350 or WP_017370939.1

9. Methylenetetrahydrofolate Dehydrogenase (NADP), EC 1.5.1.5
   5,10-Methylenetetrahydrofolate + NADP+ <-> 5,10-Methenyltetrahydrofolate + NADPH  (cytoplasm)
   Genes: GEQ_RS0100145 and GEQ_RS0100145

10. aminomethyltransferase
   5-formyltetrahydrofolate(2-) + H+ <-> H2O + 5,10-Methenyltetrahydrofolate  (cytoplasm)
   Genes: GEQ_RS0106350 or WP_017370939.1

11. rxn03005
   N2-Formyl-N1-(5-phospho-D-ribosyl)glycinamide + 2 H+ + 5,6,7,8-Tetrahydrofolate <-> N1-(5-Phospho-D-ribosyl)glycinamide + H2O + 5,10-Methenyltetrahydrofolate  (cytoplasm)
   Genes: WP_017370939.1 or GEQ_RS0106350

12. 5-Methyltetrahydrofolate:NAD+ Oxidoreductase / Ec:1.5.1.20
   5-Methyltetrahydrofolate + NAD+ <-> 2 H+ + 5,10-Methylenetetrahydrofolate + NADH  (cytoplasm)

13. alkaline phosphatase (Dihydroneopterin), EC 3.1.3.1
   7,8-dihydroneopterin 3-triphosphate(4-) + 3 H2O -> Dihydroneopterin + 2 H+ + 3 phosphate  (cytoplasm)
   Genes: WP_017371203.1

14. dihydroneopterin aldolase, EC 4.1.2.25
   Dihydroneopterin -> 2-Amino-4-hydroxy-6-hydroxymethyl-7,8-dihydropteridine + glycolaldehyde  (cytoplasm)
   Genes: 1017266.3.1100_7.peg

15. dihydropteroate synthase, EC 2.5.1.15
   2-Amino-4-hydroxy-6-hydroxymethyl-7,8-dihydropteridine + 4-Aminobenzoate -> Dihydropteroate + H2O  (cytoplasm)
   Genes: WP_004257100.1 or GEQ_RS0105760 or WP_019299820.1

16. dihydrofolate synthase, EC 6.3.2.12
   ATP + Dihydropteroate + L-glutamate -> ADP + 7,8-Dihydrofolate + H+ + phosphate  (cytoplasm)
   Genes: 1017266.3.1096_11_19.peg

17. dihydrofolate reductase, EC 1.5.1.3
   7,8-Dihydrofolate + NADP+ <-> Folate + NADPH  (cytoplasm)
   Genes: I6G86_RS06640 [WP_004257094.1] or GEQ_RS0105795 or GEQ_RS0104585

18. 2-amino-4-hydroxy-6-hydroxymethyldihydropteridine diphosphokinase, EC 2.7.6.3
   2-Amino-4-hydroxy-6-hydroxymethyl-7,8-dihydropteridine + ATP -> 2-Amino-4-hydroxy-6-hydroxymethyl-7,8-dihydropteridine diphosphate + AMP + H+  (cytoplasm)
   Genes: 1017266.3.1099_1.peg

19. dihydropteroate synthase, EC 2.5.1.15
   2-Amino-4-hydroxy-6-hydroxymethyl-7,8-dihydropteridine diphosphate + 4-Aminobenzoate -> Dihydropteroate + Diphosphate  (cytoplasm)
   Genes: 1017266.3.1098.peg

20. Dihydroneopterin monophosphate dephosphorylase, EC 3.6.1.-
   Dihydroneopterin monophosphate + H2O -> Dihydroneopterin + phosphate  (cytoplasm)
   Genes: GEQ_RS0105755

21. 5-Formethyltetrahydrofolate Cyclo-Ligase, EC 6.3.3.2
   5-formyltetrahydrofolate(2-) + ATP -> ADP + 5,10-Methenyltetrahydrofolate + phosphate  (cytoplasm)
   Genes: GEQ_RS0109945 or I6G86_RS01405 [WP_003133643.1]

22. GTP 7, 8-8, 9-Dihydrolase, EC 3.5.4.16
   GTP + H2O -> Formamidopyrimidine nucleoside triphosphate  (cytoplasm)
   Genes: GEQ_RS0105765

23. Formamidopyrimidine Nucleoside Triphosphate 7, 8-8, 9-Dihydrolase, EC 3.5.4.16
   Formamidopyrimidine nucleoside triphosphate + H2O -> 2,5-Diaminopyrimidine nucleoside triphosphate + Formate + H+  (cytoplasm)
   Genes: GEQ_RS0105765

24. GTP 7, 8-8, 9-Dihydrolase, EC 3.5.4.16
   2,5-Diaminopyrimidine nucleoside triphosphate -> 2,5-Diamino-6-(5-triphosphoryl-3,4-trihydroxy-2-oxopentyl)- amino-4-oxopyrimidine  (cytoplasm)
   Genes: GEQ_RS0105765

25. 2-Amino-4-Hydroxy-6- (Erythro-1, 2, 3-Trihydroxypropyl) Dihydropteridine Triphosphate 7, 8-8, 9-Dihydrolase, EC 3.5.4.16
   7,8-dihydroneopterin 3-triphosphate(4-) + H2O -> 2,5-Diamino-6-(5-triphosphoryl-3,4-trihydroxy-2-oxopentyl)- amino-4-oxopyrimidine  (cytoplasm)
   Genes: GEQ_RS0105765

Subsystem: Folate metabolism